Pathway: Glycolysis / Gluconeogenesis - Streptomyces sp. RPA4-5
KEGG pathway srpa00010
Organism: Streptomyces sp. RPA4-5 (Prokaryotes > Bacteria > Actinomycetota > Streptomyces)
Derived from the reference map by orthology, which does not show that the pathway is active here.
Class: Metabolism > Carbohydrate metabolism

Glycolysis is the process of converting glucose into pyruvate and generating small amounts of ATP (energy) and NADH (reducing power). It is a central pathway that produces important precursor metabolites: six-carbon compounds of glucose-6P and fructose-6P and three-carbon compounds of glycerone-P, glyceraldehyde-3P, glycerate-3P, phosphoenolpyruvate, and pyruvate. Acetyl-CoA, another important precursor metabolite, is produced by oxidative decarboxylation of pyruvate. When the enzyme genes of this pathway are examined in completely sequenced genomes, the reaction steps of three-carbon compounds from glycerone-P to pyruvate form a conserved core module, which is found in almost all organisms and which sometimes contains operon structures in bacterial genomes. Gluconeogenesis is a synthesis pathway of glucose from noncarbohydrate precursors. It is essentially a reversal of glycolysis with minor variations of alternative paths.

## Glycolysis (Embden-Meyerhof pathway), glucose => pyruvate (module M00001, complete in this genome)
1) alpha-D-Glucose => alpha-D-Glucose 6-phosphate. ATP + alpha-D-Glucose <=> ADP + alpha-D-Glucose 6-phosphate (R01786, EC 2.7.1.2). Catalysed by glucokinase: HEP86_07475, HEP86_11835, HEP86_24215, HEP86_32120. Alternatively: Polyphosphate + alpha-D-Glucose <=> Polyphosphate + alpha-D-Glucose 6-phosphate (R02189, EC 2.7.1.63). Catalysed by polyphosphate glucokinase: HEP86_26270.
2) alpha-D-Glucose 6-phosphate <=> D-Fructose 6-phosphate (R13199, EC 5.3.1.9). Catalysed by glucose-6-phosphate isomerase: pgi (HEP86_10885).
3) D-Fructose 6-phosphate => D-Fructose 1,6-bisphosphate. ATP + D-Fructose 6-phosphate <=> ADP + D-Fructose 1,6-bisphosphate (R00756, EC 2.7.1.11). Catalysed by ATP-dependent phosphofructokinase / diphosphate-dependent phosphofructokinase: HEP86_11800, HEP86_27890, HEP86_37610.
4) D-Fructose 1,6-bisphosphate <=> Glycerone phosphate + D-Glyceraldehyde 3-phosphate (R01068, EC 4.1.2.13). Catalysed by fructose-bisphosphate aldolase, class II: fbaA (HEP86_19620), HEP86_33495.
5) Glycerone phosphate <=> D-Glyceraldehyde 3-phosphate. D-Glyceraldehyde 3-phosphate <=> Glycerone phosphate (R01015, EC 5.3.1.1). Catalysed by triosephosphate isomerase (TIM): HEP86_10905.
6) D-Glyceraldehyde 3-phosphate <=> 3-Phospho-D-glyceroyl phosphate. D-Glyceraldehyde 3-phosphate + Orthophosphate + NAD+ <=> 3-Phospho-D-glyceroyl phosphate + NADH + H+ (R01061, EC 1.2.1.12). Catalysed by glyceraldehyde 3-phosphate dehydrogenase (phosphorylating): gap (HEP86_10915), HEP86_30425.
7) 3-Phospho-D-glyceroyl phosphate <=> 3-Phospho-D-glycerate. ATP + 3-Phospho-D-glycerate <=> ADP + 3-Phospho-D-glyceroyl phosphate (R01512, EC 2.7.2.3). Catalysed by phosphoglycerate kinase: HEP86_10910.
8) 3-Phospho-D-glycerate <=> 2-Phospho-D-glycerate. 2-Phospho-D-glycerate <=> 3-Phospho-D-glycerate (R01518, EC 5.4.2.11). Catalysed by 2,3-bisphosphoglycerate-dependent phosphoglycerate mutase: HEP86_23975.
9) 2-Phospho-D-glycerate <=> Phosphoenolpyruvate. 2-Phospho-D-glycerate <=> Phosphoenolpyruvate + H2O (R00658, EC 4.2.1.11). Catalysed by enolase 1/2/3: eno (HEP86_16800).
10) Phosphoenolpyruvate => Pyruvate. ATP + Pyruvate <=> ADP + Phosphoenolpyruvate (R00200, EC 2.7.1.40). Catalysed by pyruvate kinase: pyk (HEP86_11195), pyk (HEP86_27875).

## Gluconeogenesis, oxaloacetate => fructose-6P (module M00003, complete in this genome)
1) Oxaloacetate => Phosphoenolpyruvate. GTP + Oxaloacetate <=> GDP + Phosphoenolpyruvate + CO2 (R00431, EC 4.1.1.32). Catalysed by phosphoenolpyruvate carboxykinase (GTP): HEP86_25930. Alternatively: ITP + Oxaloacetate <=> IDP + Phosphoenolpyruvate + CO2 (R00726, EC 4.1.1.32). Catalysed by phosphoenolpyruvate carboxykinase (GTP): HEP86_25930.
2) Phosphoenolpyruvate <=> 2-Phospho-D-glycerate. Reaction R00658 (eno), as in step 9 of module M00001.
3) 2-Phospho-D-glycerate <=> 3-Phospho-D-glycerate. Reaction R01518 (HEP86_23975), as in step 8 of module M00001.
4) 3-Phospho-D-glycerate <=> 3-Phospho-D-glyceroyl phosphate. Reaction R01512 (HEP86_10910), as in step 7 of module M00001.
5) 3-Phospho-D-glyceroyl phosphate <=> D-Glyceraldehyde 3-phosphate. Reaction R01061 (gap, HEP86_30425), as in step 6 of module M00001.
6) D-Glyceraldehyde 3-phosphate <=> Glycerone phosphate. Reaction R01015 (HEP86_10905), as in step 5 of module M00001.
7) Glycerone phosphate + D-Glyceraldehyde 3-phosphate <=> D-Fructose 1,6-bisphosphate. Reaction R01068 (fbaA, HEP86_33495), as in step 4 of module M00001.
8) D-Fructose 1,6-bisphosphate => D-Fructose 6-phosphate. D-Fructose 1,6-bisphosphate + H2O <=> D-Fructose 6-phosphate + Orthophosphate (R00762, EC 3.1.3.11). Catalysed by fructose-1,6-bisphosphatase II: glpX (HEP86_26235).

## Pyruvate oxidation, pyruvate => acetyl-CoA (module M00307, complete in this genome)
1) Pyruvate + Thiamin diphosphate => 2-(alpha-Hydroxyethyl)thiamine diphosphate. Pyruvate + Thiamin diphosphate <=> 2-(alpha-Hydroxyethyl)thiamine diphosphate + CO2 (R00014, EC 1.2.4.1). Catalysed by pyruvate dehydrogenase E1 component subunit alpha: pdhA (HEP86_02445); pyruvate dehydrogenase E1 component subunit beta: HEP86_02450; pyruvate dehydrogenase E1 component: aceE (HEP86_12110), aceE (HEP86_13360).
2) 2-(alpha-Hydroxyethyl)thiamine diphosphate + Enzyme N6-(lipoyl)lysine <=> [Dihydrolipoyllysine-residue acetyltransferase] S-acetyldihydrolipoyllysine + Thiamin diphosphate (R03270, EC 1.2.4.1). Catalysed by pyruvate dehydrogenase E1 component subunit alpha: pdhA; pyruvate dehydrogenase E1 component subunit beta: HEP86_02450; pyruvate dehydrogenase E1 component: aceE.
3) [Dihydrolipoyllysine-residue acetyltransferase] S-acetyldihydrolipoyllysine <=> Acetyl-CoA + Enzyme N6-(dihydrolipoyl)lysine. Acetyl-CoA + Enzyme N6-(dihydrolipoyl)lysine <=> CoA + [Dihydrolipoyllysine-residue acetyltransferase] S-acetyldihydrolipoyllysine (R02569, EC 2.3.1.12). Catalysed by pyruvate dehydrogenase E2 component (dihydrolipoyllysine-residue acetyltransferase): HEP86_02455, sucB (HEP86_12100).
  Alternative to steps 1-3: Pyruvate => Acetyl-CoA. Pyruvate + CoA + NAD+ <=> Acetyl-CoA + CO2 + NADH + H+ (R00209, EC 1.2.1.104). Catalysed by pyruvate dehydrogenase E1 component subunit alpha: pdhA; pyruvate dehydrogenase E1 component subunit beta: HEP86_02450; pyruvate dehydrogenase E1 component: aceE; dihydrolipoyl dehydrogenase: lpdA (HEP86_12095), lpdA (HEP86_31080); pyruvate dehydrogenase E2 component (dihydrolipoyllysine-residue acetyltransferase): HEP86_02455, sucB. Alternatively: 2 Reduced ferredoxin + Acetyl-CoA + CO2 + 2 H+ <=> 2 Oxidized ferredoxin + Pyruvate + CoA (R01196, EC 1.2.7.11). Catalysed by 2-oxoglutarate/2-oxoacid ferredoxin oxidoreductase subunit alpha: HEP86_18480; 2-oxoglutarate/2-oxoacid ferredoxin oxidoreductase subunit beta: HEP86_18485.
4) Enzyme N6-(dihydrolipoyl)lysine <=> Enzyme N6-(lipoyl)lysine. Enzyme N6-(dihydrolipoyl)lysine + NAD+ <=> Enzyme N6-(lipoyl)lysine + NADH + H+ (R07618, EC 1.8.1.4). Catalysed by dihydrolipoyl dehydrogenase: lpdA.

## Further reactions
  alpha-D-Glucose <=> beta-D-Glucose (R01602, EC 5.1.3.3). Catalysed by aldose 1-epimerase: HEP86_13465, HEP86_19630.
  beta-D-Glucose => beta-D-Glucose 6-phosphate. ATP + beta-D-Glucose <=> ADP + beta-D-Glucose 6-phosphate (R01600, EC 2.7.1.2). Catalysed by glucokinase: HEP86_07475, HEP86_11835, HEP86_24215, HEP86_32120.
  beta-D-Glucose => beta-D-Glucose 6-phosphate. Polyphosphate + beta-D-Glucose <=> Polyphosphate + beta-D-Glucose 6-phosphate (R02187, EC 2.7.1.63). Catalysed by polyphosphate glucokinase: HEP86_26270.
  alpha-D-Glucose 6-phosphate <=> beta-D-Glucose 6-phosphate (R02739, EC 5.3.1.9). Catalysed by glucose-6-phosphate isomerase: pgi.
  alpha-D-Glucose 6-phosphate <=> beta-D-Fructose 6-phosphate (R02740, EC 5.3.1.9). Catalysed by glucose-6-phosphate isomerase: pgi.
  D-Fructose 6-phosphate <=> D-Fructose 1,6-bisphosphate. Diphosphate + D-Fructose 6-phosphate <=> Orthophosphate + D-Fructose 1,6-bisphosphate (R00764, EC 2.7.1.90). Catalysed by ATP-dependent phosphofructokinase / diphosphate-dependent phosphofructokinase: HEP86_11800, HEP86_27890, HEP86_37610.
  Pyruvate <=> Phosphoenolpyruvate. ATP + Pyruvate + Orthophosphate <=> AMP + Phosphoenolpyruvate + Diphosphate (R00206, EC 2.7.9.1). Catalysed by pyruvate, orthophosphate dikinase: HEP86_02545, HEP86_13900.
  Acetyl-CoA => Acetate. ATP + Acetate + CoA <=> ADP + Acetyl-CoA + Orthophosphate (R00229, EC 6.2.1.13). Catalysed by acetate---CoA ligase (ADP-forming): HEP86_17815.
  Acetate => Acetyl-CoA. ATP + Acetate + CoA <=> AMP + Diphosphate + Acetyl-CoA (R00235, EC 6.2.1.1). Catalysed by acetyl-CoA synthetase: acsA (HEP86_02440), acs (HEP86_22440), HEP86_31845.
  Acetaldehyde <=> Acetate. Acetaldehyde + NAD+ + H2O <=> Acetate + NADH + H+ (R00710, EC 1.2.1.3). Catalysed by aldehyde dehydrogenase (NAD+): HEP86_09675, HEP86_12950, HEP86_23075, HEP86_25575.
  Acetaldehyde <=> Acetate. Acetaldehyde + NADP+ + H2O <=> Acetate + NADPH + H+ (R00711, EC 1.2.1.-). Catalysed by aldehyde dehydrogenase: HEP86_36035.
  Ethanol <=> Acetaldehyde. Ethanol + NADP+ <=> Acetaldehyde + NADPH + H+ (R00746, EC 1.1.1.2). Catalysed by alcohol dehydrogenase (NADP+): HEP86_21860.
  Ethanol <=> Acetaldehyde. Ethanol + NAD+ <=> Acetaldehyde + NADH + H+ (R00754, EC 1.1.1.1). Catalysed by alcohol dehydrogenase: HEP86_05025, HEP86_32380; S-(hydroxymethyl)glutathione dehydrogenase / alcohol dehydrogenase: HEP86_09670, HEP86_12850; alcohol dehydrogenase, propanol-preferring: HEP86_04645.
  D-Glucose => alpha-D-Glucose 6-phosphate. Protein N(pi)-phospho-L-histidine + D-Glucose <=> Protein histidine + alpha-D-Glucose 6-phosphate (R02738, EC 2.7.1.199). Catalysed by sugar PTS system EIIA component: HEP86_06420.
  Salicin => Salicin 6-phosphate. Protein N(pi)-phospho-L-histidine + Salicin <=> Protein histidine + Salicin 6-phosphate (R04394, EC 2.7.1.-). Catalysed by sugar PTS system EIIA component: HEP86_06420.
  Salicin 6-phosphate => beta-D-Glucose 6-phosphate. Salicin 6-phosphate + H2O <=> Salicyl alcohol + beta-D-Glucose 6-phosphate (R05134, EC 3.2.1.86). Catalysed by 6-phospho-beta-glucosidase: HEP86_14150, HEP86_14720.
  Arbutin => Arbutin 6-phosphate. Protein N(pi)-phospho-L-histidine + Arbutin <=> Protein histidine + Arbutin 6-phosphate (R05132, EC 2.7.1.-). Catalysed by sugar PTS system EIIA component: HEP86_06420.
  Arbutin 6-phosphate => beta-D-Glucose 6-phosphate. Arbutin 6-phosphate + H2O <=> Hydroquinone + beta-D-Glucose 6-phosphate (R05133, EC 3.2.1.86). Catalysed by 6-phospho-beta-glucosidase: HEP86_14150, HEP86_14720.

## Compounds on the reference map, across all species
Pyruvate; Acetyl-CoA; D-Glucose; Acetate; Oxaloacetate; Thiamin diphosphate; Phosphoenolpyruvate; Acetaldehyde; D-Fructose 6-phosphate; D-Glucose 1-phosphate; Glycerone phosphate; D-Glyceraldehyde 3-phosphate; (S)-Lactate; 3-Phospho-D-glycerate; beta-D-Glucose; 3-Phospho-D-glyceroyl phosphate; alpha-D-Glucose; D-Fructose 1,6-bisphosphate; Ethanol; 2-Phospho-D-glycerate; alpha-D-Glucose 6-phosphate; 2,3-Bisphospho-D-glycerate; beta-D-Glucose 6-phosphate; Salicin; 2-(alpha-Hydroxyethyl)thiamine diphosphate; Arbutin; Arbutin 6-phosphate; Salicin 6-phosphate; Enzyme N6-(lipoyl)lysine; Enzyme N6-(dihydrolipoyl)lysine; [Dihydrolipoyllysine-residue acetyltransferase] S-acetyldihydrolipoyllysine

## Modules complete in this genome
  Glycolysis, core module involving three-carbon compounds (M00002)
  Gluconeogenesis, oxaloacetate => fructose-6P (M00003)
  Glycolysis (Embden-Meyerhof pathway), glucose => pyruvate (M00001)
  Pyruvate oxidation, pyruvate => acetyl-CoA (M00307)

## Related pathways
  Citrate cycle (TCA cycle); Pentose phosphate pathway; Starch and sucrose metabolism; Pyruvate metabolism; Propanoate metabolism; Carbon fixation by Calvin cycle
